Transport, Inner Membrane in an organism or community that the file does not name (part 1 of 2)
Subsystem of SRR9274755.asm1 (Gibbons-Lab/2021_microbiome_course_data), a genome-scale metabolic model of an organism or community that the file does not name. It holds 203 reactions and 76 genes.
The model file names no subsystems; reactions are grouped by the subsystem or pathway that their identifiers have in BiGG, VMH, KEGG or MetaCyc, so a group may be only a fragment of its pathway.

reaction | equation | compartment | EC | gene rule | PMID
1,2 diacylglycerol transport via flipping (periplasm to cytoplasm, n-C12:0) | 1,2-Diacyl-sn-glycerol (didodecanoyl, n-C12:0) [periplasm] → 1,2-Diacyl-sn-glycerol (didodecanoyl, n-C12:0) [cytosol] | several | - | - | -
1,2 diacylglycerol transport via flipping (periplasm to cytoplasm, n-C14:0) | 1,2-Diacyl-sn-glycerol (ditetradecanoyl, n-C14:0) [periplasm] → 1,2-Diacyl-sn-glycerol (ditetradecanoyl, n-C14:0) [cytosol] | several | - | - | -
1,2 diacylglycerol transport via flipping (periplasm to cytoplasm, n-C14:1) | 1,2-Diacyl-sn-glycerol (ditetradec-7-enoyl, n-C14:1) [periplasm] → 1,2-Diacyl-sn-glycerol (ditetradec-7-enoyl, n-C14:1) [cytosol] | several | - | - | -
1,2 diacylglycerol transport via flipping (periplasm to cytoplasm, n-C16:0) | 1,2-Diacyl-sn-glycerol (dihexadecanoyl, n-C16:0) [periplasm] → 1,2-Diacyl-sn-glycerol (dihexadecanoyl, n-C16:0) [cytosol] | several | - | - | -
1,2 diacylglycerol transport via flipping (periplasm to cytoplasm, n-C16:1) | 1,2-Diacyl-sn-glycerol (dihexadec-9-enoyl, n-C16:1) [periplasm] → 1,2-Diacyl-sn-glycerol (dihexadec-9-enoyl, n-C16:1) [cytosol] | several | - | - | -
1,2 diacylglycerol transport via flipping (periplasm to cytoplasm, n-C18:0) | 1,2-Diacyl-sn-glycerol (dioctadecanoyl, n-C18:0) [periplasm] → 1,2-Diacyl-sn-glycerol (dioctadecanoyl, n-C18:0) [cytosol] | several | - | - | -
1,2 diacylglycerol transport via flipping (periplasm to cytoplasm, n-C18:1) | 1,2-Diacyl-sn-glycerol (dioctadec-11-enoyl, n-C18:1) [periplasm] → 1,2-Diacyl-sn-glycerol (dioctadec-11-enoyl, n-C18:1) [cytosol] | several | - | - | -
2 5 diketo D gluconate transport via proton symport  reversible  periplasm | 2,5-diketo-D-gluconate [periplasm] + H+ [periplasm] → 2,5-diketo-D-gluconate [cytosol] + H+ [cytosol] | several | - | - | -
2-Acyl-sn-glycero-3-phosphoethanolamine (n-C12:0) transporter via facilitated diffusion (periplasm) | 2-Acyl-sn-glycero-3-phosphoethanolamine (n-C12:0) [periplasm] → 2-Acyl-sn-glycero-3-phosphoethanolamine (n-C12:0) [cytosol] | several | - | - | -
2-Acyl-sn-glycero-3-phosphoethanolamine (n-C14:0) transporter via facilitated diffusion (periplasm) | 2-Acyl-sn-glycero-3-phosphoethanolamine (n-C14:0) [periplasm] → 2-Acyl-sn-glycero-3-phosphoethanolamine (n-C14:0) [cytosol] | several | - | - | -
2-Acyl-sn-glycero-3-phosphoethanolamine (n-C14:1) transporter via facilitated diffusion (periplasm) | 2-Acyl-sn-glycero-3-phosphoethanolamine (n-C14:1) [periplasm] → 2-Acyl-sn-glycero-3-phosphoethanolamine (n-C14:1) [cytosol] | several | - | - | -
2-Acyl-sn-glycero-3-phosphoethanolamine (n-C16:0) transporter via facilitated diffusion (periplasm) | 2-Acyl-sn-glycero-3-phosphoethanolamine (n-C16:0) [periplasm] → 2-Acyl-sn-glycero-3-phosphoethanolamine (n-C16:0) [cytosol] | several | - | - | -
2-Acyl-sn-glycero-3-phosphoethanolamine (n-C16:1) transporter via facilitated diffusion (periplasm) | 2-Acyl-sn-glycero-3-phosphoethanolamine (n-C16:1) [periplasm] → 2-Acyl-sn-glycero-3-phosphoethanolamine (n-C16:1) [cytosol] | several | - | - | -
2-Acyl-sn-glycero-3-phosphoethanolamine (n-C18:0) transporter via facilitated diffusion (periplasm) | 2-Acyl-sn-glycero-3-phosphoethanolamine (n-C18:0) [periplasm] → 2-Acyl-sn-glycero-3-phosphoethanolamine (n-C18:0) [cytosol] | several | - | - | -
2-Acyl-sn-glycero-3-phosphoethanolamine (n-C18:1) transporter via facilitated diffusion (periplasm) | 2-Acyl-sn-glycero-3-phosphoethanolamine (n-C18:1) [periplasm] → 2-Acyl-sn-glycero-3-phosphoethanolamine (n-C18:1) [cytosol] | several | - | - | -
2-Acyl-sn-glycero-3-phosphoglycerol (n-C14:1) transporter via facilitated diffusion (periplasm) | 2-Acyl-sn-glycero-3-phosphoglycerol (n-C14:1) [periplasm] → 2-Acyl-sn-glycero-3-phosphoglycerol (n-C14:1) [cytosol] | several | - | - | -
4-hydroxybenzoate transport out via antiporter | 4-Hydroxybenzoate [cytosol] + H+ [periplasm] → 4-Hydroxybenzoate [periplasm] + H+ [cytosol] | several | - | k141_101_63 | -
Acetaldehyde reversible transport (periplasm) | Acetaldehyde [periplasm] ⇌ Acetaldehyde [cytosol] | several | - | none (spontaneous) | -
N-Acetyl-D-glucosamine transport via PEP:Pyr PTS  (periplasm) | N-Acetyl-D-glucosamine [periplasm] + Phosphoenolpyruvate [cytosol] → N-Acetyl-D-glucosamine 6-phosphate [cytosol] + Pyruvate [cytosol] | several | - | k141_81_14 | -
Acetate transport out via proton symport (periplasm) | Acetate [periplasm] + H+ [periplasm] → Acetate [cytosol] + H+ [cytosol] | several | - | - | -
Adenine transport via proton symport (reversible) (periplasm) | Adenine [periplasm] + H+ [periplasm] → Adenine [cytosol] + H+ [cytosol] | several | - | k141_92_58 | -
Adenosine transport in via proton symport (periplasm) | Adenosine [periplasm] + H+ [periplasm] → Adenosine [cytosol] + H+ [cytosol] | several | - | k141_96_50 | -
AEP transport via ABC system periplasm | 2-Aminoethylphosphonate [periplasm] + ATP [cytosol] + H2O [cytosol] → 2-Aminoethylphosphonate [cytosol] + ADP [cytosol] + H+ [cytosol] + Phosphate [cytosol] | several | - | k141_56_81 | -
Ampicilin transport  periplasm | Ampicillin [periplasm] → Ampicillin [cytosol] | several | - | - | -
Arginine/agmatine antiport (periplasm) | Agmatine [cytosol] + L-Arginine [periplasm] ⇌ Agmatine [periplasm] + L-Arginine [cytosol] | several | - | - | -
L-arginine transport via ABC system (periplasm) | L-Arginine [periplasm] + ATP [cytosol] + H2O [cytosol] → ADP [cytosol] + L-Arginine [cytosol] + H+ [cytosol] + Phosphate [cytosol] | several | 3.6.3.21 | k141_126_69 or k141_56_81 or k141_96_54 | -
L-aspartate transport via ABC system (periplasm) | L-Aspartate [periplasm] + ATP [cytosol] + H2O [cytosol] → ADP [cytosol] + L-Aspartate [cytosol] + H+ [cytosol] + Phosphate [cytosol] | several | 3.6.3.21 | k141_126_69 or k141_56_81 or k141_81_41 | -
L-aspartate uptake via facillitated diffusion | L-Aspartate [periplasm] ⇌ L-Aspartate [cytosol] | several | - | k141_65_170 | -
Succinate:aspartate antiporter (periplasm) | L-Aspartate [periplasm] + Succinate [cytosol] ⇌ L-Aspartate [cytosol] + Succinate [periplasm] | several | - | k141_38_93 | -
Succinate transport via diffusion in (periplasm) | Succinate [periplasm] ⇌ Succinate [cytosol] | several | - | k141_65_170 | -
Succinate:fumarate antiporter (periplasm) | Fumarate [periplasm] + Succinate [cytosol] ⇌ Fumarate [cytosol] + Succinate [periplasm] | several | - | k141_38_93 | -
Fumarate transport via diffusion in (periplasm) | Fumarate [periplasm] ⇌ Fumarate [cytosol] | several | - | k141_65_170 | -
Succintate transport via proton symport (3 H) (periplasm) | 3 H+ [periplasm] + Succinate [periplasm] → 3 H+ [cytosol] + Succinate [cytosol] | several | - | k141_38_93 | -
Succinate:malate antiporter (periplasm) | L-Malate [periplasm] + Succinate [cytosol] ⇌ L-Malate [cytosol] + Succinate [periplasm] | several | - | k141_38_93 | -
Succinate:D-tartrate antiporter (periplasm) | Succinate [cytosol] + D-tartrate [periplasm] ⇌ Succinate [periplasm] + D-tartrate [cytosol] | several | - | k141_38_93 | -
D Tartrate facilitated transport periplasm | D-tartrate [periplasm] ⇌ D-tartrate [cytosol] | several | - | k141_28_13 | -
L-asparate transport via proton symport (3 H) (periplasm) | L-Aspartate [periplasm] + 3 H+ [periplasm] → L-Aspartate [cytosol] + 3 H+ [cytosol] | several | - | k141_38_93 | -
Butyrate transport via proton symport, reversible (periplasm) | Butyrate (n-C4:0) [periplasm] + H+ [periplasm] → Butyrate (n-C4:0) [cytosol] + H+ [cytosol] | several | - | - | -
Benzoate transport in via proton symport (periplasm) | Benzoate [periplasm] + H+ [periplasm] → Benzoate [cytosol] + H+ [cytosol] | several | - | - | -
Calcium transport via ABC system (periplasm) | ATP [cytosol] + Calcium [periplasm] + H2O [cytosol] → ADP [cytosol] + Calcium [cytosol] + H+ [cytosol] + Phosphate [cytosol] | several | 3.6.3.8 | k141_79_112 | -
Chloramphenicol transport via diffusion  periplasm to cytosol | Chloramphenicol [periplasm] → Chloramphenicol [cytosol] | several | - | - | -
CO2 transporter via diffusion (periplasm) | CO2 [periplasm] ⇌ CO2 [cytosol] | several | - | none (spontaneous) | -
Crotonobetaine transport via ABC system (periplasm) | ATP [cytosol] + Crotonobetaine [periplasm] + H2O [cytosol] → ADP [cytosol] + Crotonobetaine [cytosol] + H+ [cytosol] + Phosphate [cytosol] | several | - | k141_30_26 and k141_30_27 | -
Cronobetaine outward transport (H+ antiport) | Crotonobetaine [periplasm] + H+ [periplasm] ⇌ Crotonobetaine [cytosol] + H+ [cytosol] | several | - | - | -
Copper transport via ABC system (periplasm) | ATP [cytosol] + Copper [periplasm] + H2O [cytosol] → ADP [cytosol] + Copper [cytosol] + H+ [cytosol] + Phosphate [cytosol] | several | 3.6.3.4 | k141_116_8 or k141_65_134 | -
Cytidine transport in via proton symport (periplasm) | Cytidine [periplasm] + H+ [periplasm] → Cytidine [cytosol] + H+ [cytosol] | several | - | k141_96_50 | -
Co transport via diffusion (periplasm to cytosol) | Carbon monoxide [periplasm] ⇌ Carbon monoxide [cytosol] | several | - | none (spontaneous) | -
Deoxyadenosine transport in via proton symport (periplasm) | Deoxyadenosine [periplasm] + H+ [periplasm] → Deoxyadenosine [cytosol] + H+ [cytosol] | several | - | k141_96_50 | -
D-alanine transport in via proton symport (periplasm) | D-Alanine [periplasm] + H+ [periplasm] → D-Alanine [cytosol] + H+ [cytosol] | several | - | - | -
Deoxycytidine transport in via proton symport (periplasm) | Deoxycytidine [periplasm] + H+ [periplasm] → Deoxycytidine [cytosol] + H+ [cytosol] | several | - | k141_96_50 | -
Deoxyguanosine transport in via proton symport (periplasm) | Deoxyguanosine [periplasm] + H+ [periplasm] → Deoxyguanosine [cytosol] + H+ [cytosol] | several | - | k141_96_50 | -
Deoxyinosine transport in via proton symport (periplasm) | Deoxyinosine [periplasm] + H+ [periplasm] → Deoxyinosine [cytosol] + H+ [cytosol] | several | - | k141_96_50 | -
Deoxy D ribose transport via proton symport periplasm | Deoxyribose [periplasm] + H+ [periplasm] → Deoxyribose [cytosol] + H+ [cytosol] | several | - | k141_79_29 | -
Deoxyuridine transport in via proton symport (periplasm) | Deoxyuridine [periplasm] + H+ [periplasm] → Deoxyuridine [cytosol] + H+ [cytosol] | several | - | k141_96_50 | -
1-deoxy-d-xyluose transport | 1-deoxy-D-xylulose [periplasm] + H+ [periplasm] → 1-deoxy-D-xylulose [cytosol] + H+ [cytosol] | several | - | - | -
D-lactate transport via proton symport (periplasm) | H+ [periplasm] + D-Lactate [periplasm] → H+ [cytosol] + D-Lactate [cytosol] | several | - | k141_38_13 | -
Ethanolamine transport in via proton symport | Ethanolamine [periplasm] + H+ [periplasm] → Ethanolamine [cytosol] + H+ [cytosol] | several | - | k141_119_56 | -
Ethanol reversible transport via diffusion (periplasm) | Ethanol [periplasm] ⇌ Ethanol [cytosol] | several | - | none (spontaneous) | -
Fatty-acid--CoA ligase (isovalerate transport via vectoral Co-A coupling) | 3-Methylbutanoic acid [periplasm] + ATP [cytosol] + CoA [cytosol] + H+ [periplasm] → AMP [cytosol] + H+ [cytosol] + Isovaleryl-CoA [cytosol] + Diphosphate [cytosol] | several | - | - | -
Fatty-acid--CoA ligase (pentanoate / valerate transport via vectoral Co-A coupling) | ATP [cytosol] + CoA [cytosol] + H+ [periplasm] + Pentanoate [periplasm] → AMP [cytosol] + H+ [cytosol] + Diphosphate [cytosol] + Pentanoyl-CoA [cytosol] | several | - | k141_117_2 or k141_38_20 | -
Formaldehyde transport via diffusion (periplasm) | Formaldehyde [periplasm] ⇌ Formaldehyde [cytosol] | several | - | none (spontaneous) | -
Iron (III) transport via ABC system (GTP) (periplasm) | Iron (Fe3+) [periplasm] + GTP [cytosol] + H2O [cytosol] → Iron (Fe3+) [cytosol] + GDP [cytosol] + H+ [cytosol] + Phosphate [cytosol] | several | - | k141_38_119 | -
Enterochelin transport2 via ABC system periplasm | ATP [cytosol] + Enterochelin [cytosol] + H2O [cytosol] → ADP [cytosol] + Enterochelin [periplasm] + H+ [cytosol] + Phosphate [cytosol] | several | - | k141_65_100 | -
Fructose transport via PEP:Pyr PTS (f6p generating) (periplasm) | D-Fructose [periplasm] + Phosphoenolpyruvate [cytosol] → D-Fructose 6-phosphate [cytosol] + Pyruvate [cytosol] | several | - | k141_81_14 | -
D-fructose transport via PEP:Pyr PTS (periplasm) | D-Fructose [periplasm] + Phosphoenolpyruvate [cytosol] → D-Fructose 1-phosphate [cytosol] + Pyruvate [cytosol] | several | - | k141_81_14 | -
L-fucose transport via proton symport (periplasm) | L-Fucose [periplasm] + H+ [periplasm] → L-Fucose [cytosol] + H+ [cytosol] | several | - | k141_61_3 | -
Fumarate transport via proton symport (3 H) (periplasm) | Fumarate [periplasm] + 3 H+ [periplasm] → Fumarate [cytosol] + 3 H+ [cytosol] | several | - | k141_38_93 | -
D-galactarte transport via proton symport, reversible (periplasm) | D-Galactarate [periplasm] + H+ [periplasm] → D-Galactarate [cytosol] + H+ [cytosol] | several | - | k141_120_75 | -
D-galactose transport via ABC system (periplasm) | ATP [cytosol] + D-Galactose [periplasm] + H2O [cytosol] → ADP [cytosol] + D-Galactose [cytosol] + H+ [cytosol] + Phosphate [cytosol] | several | 3.6.3.17 | k141_120_88 | -
D-galactose transport in via proton symport (periplasm) | D-Galactose [periplasm] + H+ [periplasm] → D-Galactose [cytosol] + H+ [cytosol] | several | - | k141_122_61 | -
D-glucose transport via ABC system (periplasm) | ATP [cytosol] + D-Glucose [periplasm] + H2O [cytosol] → ADP [cytosol] + D-Glucose [cytosol] + H+ [cytosol] + Phosphate [cytosol] | several | 3.6.3.17 | k141_120_88 or k141_96_54 | -
D-glucose transport via PEP:Pyr PTS (periplasm) | D-Glucose [periplasm] + Phosphoenolpyruvate [cytosol] → D-Glucose 6-phosphate [cytosol] + Pyruvate [cytosol] | several | - | k141_81_14 | -
D-glucose transport in via proton symport (periplasm) | D-Glucose [periplasm] + H+ [periplasm] → D-Glucose [cytosol] + H+ [cytosol] | several | - | k141_120_32 or k141_122_61 | -
L-glutamine transport via ABC system (periplasm) | ATP [cytosol] + L-Glutamine [periplasm] + H2O [cytosol] → ADP [cytosol] + L-Glutamine [cytosol] + H+ [cytosol] + Phosphate [cytosol] | several | 3.6.3.21 | k141_126_69 or k141_61_22 | -
4-aminobutyrate/glutamate antiport (periplasm) | 4-Aminobutanoate [cytosol] + L-Glutamate [periplasm] ⇌ 4-Aminobutanoate [periplasm] + L-Glutamate [cytosol] | several | - | k141_126_23 | -
L-glutamate transport via ABC system (periplasm) | ATP [cytosol] + L-Glutamate [periplasm] + H2O [cytosol] → ADP [cytosol] + L-Glutamate [cytosol] + H+ [cytosol] + Phosphate [cytosol] | several | 3.6.3.21 | k141_126_69 or k141_56_81 or k141_81_41 | -
Glycolate transport via proton symport, reversible (periplasm) | Glycolate [periplasm] + H+ [periplasm] → Glycolate [cytosol] + H+ [cytosol] | several | - | k141_38_13 | -
Glycerol transport via channel (periplasm) | Glycerol [cytosol] ⇌ Glycerol [periplasm] | several | - | none (spontaneous) | -
Guanosine transport in via proton symport (periplasm) | Guanosine [periplasm] + H+ [periplasm] → Guanosine [cytosol] + H+ [cytosol] | several | - | k141_96_50 | -
Glutathione export via ABC system (cytoplasm to periplasm) | ATP [cytosol] + Reduced glutathione [cytosol] + H2O [cytosol] → ADP [cytosol] + Reduced glutathione [periplasm] + H+ [cytosol] + Phosphate [cytosol] | several | - | k141_65_100 or (k141_114_31 and k141_29_14) or (k141_20_6 and k141_29_14) or (k141_20_8 and k141_29_14) or (k141_29_14 and k141_54_7) or (k141_29_14 and k141_65_100) | -
Guanine transport in via proton symport (periplasm) | Guanine [periplasm] + H+ [periplasm] → Guanine [cytosol] + H+ [cytosol] | several | - | k141_92_58 | -
Guanine transport via diffusion (periplasm) | Guanine [periplasm] ⇌ Guanine [cytosol] | several | - | k141_92_58 | -
H2O transport via diffusion (periplasm) | H2O [periplasm] ⇌ H2O [cytosol] | several | - | none (spontaneous) | -
Hydrogen transport diffusion (periplasm) | Hydrogen [periplasm] ⇌ Hydrogen [cytosol] | several | - | none (spontaneous) | -
Mercury  Hg2  transport via diffusion  periplasm to cytoplasm | Mercury charged 2 [periplasm] → Mercury charged 2 [cytosol] | several | - | - | -
L-isoleucine transport via ABC system (periplasm) | ATP [cytosol] + H2O [cytosol] + L-Isoleucine [periplasm] → ADP [cytosol] + H+ [cytosol] + L-Isoleucine [cytosol] + Phosphate [cytosol] | several | - | k141_56_79 or k141_56_81 or (k141_34_26 and k141_56_79) or (k141_56_79 and k141_81_41) | -
Indole transport via proton symport, irreversible (periplasm) | H+ [periplasm] + Indole [periplasm] → H+ [cytosol] + Indole [cytosol] | several | - | k141_3_15 or (k141_3_15 and k141_93_24) | -
Inosine transport in via proton symport (periplasm) | H+ [periplasm] + Inosine [periplasm] → H+ [cytosol] + Inosine [cytosol] | several | - | k141_96_50 | -
L-alanyl-L-glutamate transport in via proton symport (periplasm) | L-alanine-L-glutamate [periplasm] + H+ [periplasm] → L-alanine-L-glutamate [cytosol] + H+ [cytosol] | several | - | - | -
L-leucine transport via ABC system (periplasm) | ATP [cytosol] + H2O [cytosol] + L-Leucine [periplasm] → ADP [cytosol] + H+ [cytosol] + L-Leucine [cytosol] + Phosphate [cytosol] | several | - | k141_56_79 or k141_56_81 or (k141_34_26 and k141_56_79) or (k141_56_79 and k141_81_41) | -
L-Lyxose transport via proton symport (periplasm) | H+ [periplasm] + L-Lyxose [periplasm] → H+ [cytosol] + L-Lyxose [cytosol] | several | - | k141_117_26 | -
L-lactate reversible transport via proton symport (periplasm) | H+ [periplasm] + L-Lactate [periplasm] → H+ [cytosol] + L-Lactate [cytosol] | several | - | k141_38_13 | -
Maltohexaose transport via ABC system (periplasm) | ATP [cytosol] + H2O [cytosol] + Maltohexaose [periplasm] → ADP [cytosol] + H+ [cytosol] + Maltohexaose [cytosol] + Phosphate [cytosol] | several | - | k141_86_1 | -
Malate transport via proton symport (3 H) (periplasm) | 3 H+ [periplasm] + L-Malate [periplasm] → 3 H+ [cytosol] + L-Malate [cytosol] | several | - | k141_38_93 | -
Cytosine transport in via proton symport  periplasm | 5-Methylcytosine [periplasm] + H+ [periplasm] → 5-Methylcytosine [cytosol] + H+ [cytosol] | several | - | - | -
Melibiose transport in via symport (periplasm) | H+ [periplasm] + Melibiose [periplasm] → H+ [cytosol] + Melibiose [cytosol] | several | - | k141_74_7 | -
Methanol reversible transport via diffusion (periplasm) | Methanol [periplasm] ⇌ Methanol [cytosol] | several | - | none (spontaneous) | -
1-O-methyl-Beta-D-glucuronate transport via proton symport (periplasm) | H+ [periplasm] + 1-O-methyl-Beta-D-glucuronate [periplasm] → H+ [cytosol] + 1-O-methyl-Beta-D-glucuronate [cytosol] | several | - | k141_74_7 | -
L-methionine transport via ABC system (periplasm) | ATP [cytosol] + H2O [cytosol] + L-Methionine [periplasm] → ADP [cytosol] + H+ [cytosol] + L-Methionine [cytosol] + Phosphate [cytosol] | several | - | k141_56_81 or k141_61_31 or k141_81_10 or (k141_125_3 and k141_61_31) or (k141_125_3 and k141_81_10) | -
Magnesium transport in via proton symport (periplasm) | H+ [periplasm] + Magnesium [periplasm] → H+ [cytosol] + Magnesium [cytosol] | several | - | k141_38_2 | -
Passive diffusion | M-Xylene [periplasm] ⇌ M-Xylene [cytosol] | several | - | - | -
Nitrogen exchange, diffusion (periplasm) | Nitrogen [periplasm] ⇌ Nitrogen [cytosol] | several | - | - | -
Ammonia transport out via proton antiport | H+ [periplasm] + Ammonium [cytosol] → H+ [cytosol] + Ammonium [periplasm] | several | - | k141_38_44 | -
Nitrate transport via ABC system (periplasm) | ATP [cytosol] + H2O [cytosol] + Nitrate [periplasm] → ADP [cytosol] + H+ [cytosol] + Nitrate [cytosol] + Phosphate [cytosol] | several | 3.6.3.26 | k141_86_1 or (k141_86_1 and k141_92_38) | -
Ornithine transport via ABC system (periplasm) | ATP [cytosol] + H2O [cytosol] + Ornithine [periplasm] → ADP [cytosol] + H+ [cytosol] + Ornithine [cytosol] + Phosphate [cytosol] | several | 3.6.3.21 | k141_79_42 or k141_96_54 | -
Phosphatidate transport via ABC system (n-C12:0, periplasm) | ATP [cytosol] + H2O [cytosol] + 1,2-didodecanoyl-sn-glycerol 3-phosphate [cytosol] → ADP [cytosol] + H+ [cytosol] + 1,2-didodecanoyl-sn-glycerol 3-phosphate [periplasm] + Phosphate [cytosol] | several | - | k141_65_100 | -
Phosphatidate transport via ABC system (n-C14:0, periplasm) | ATP [cytosol] + H2O [cytosol] + 1,2-ditetradecanoyl-sn-glycerol 3-phosphate [cytosol] → ADP [cytosol] + H+ [cytosol] + 1,2-ditetradecanoyl-sn-glycerol 3-phosphate [periplasm] + Phosphate [cytosol] | several | - | k141_65_100 | -
Phosphatidate transport via ABC system (n-C14:1, periplasm) | ATP [cytosol] + H2O [cytosol] + 1,2-ditetradec-7-enoyl-sn-glycerol 3-phosphate [cytosol] → ADP [cytosol] + H+ [cytosol] + 1,2-ditetradec-7-enoyl-sn-glycerol 3-phosphate [periplasm] + Phosphate [cytosol] | several | - | k141_65_100 | -
Phosphatidate transport via ABC system (n-C16:0, periplasm) | ATP [cytosol] + H2O [cytosol] + 1,2-dihexadecanoyl-sn-glycerol 3-phosphate [cytosol] → ADP [cytosol] + H+ [cytosol] + 1,2-dihexadecanoyl-sn-glycerol 3-phosphate [periplasm] + Phosphate [cytosol] | several | - | k141_65_100 | -
Phosphatidate transport via ABC system (n-C16:1, periplasm) | ATP [cytosol] + H2O [cytosol] + 1,2-dihexadec-9-enoyl-sn-glycerol 3-phosphate [cytosol] → ADP [cytosol] + H+ [cytosol] + 1,2-dihexadec-9-enoyl-sn-glycerol 3-phosphate [periplasm] + Phosphate [cytosol] | several | - | k141_65_100 | -
Phosphatidate transport via ABC system (n-C18:0, periplasm) | ATP [cytosol] + H2O [cytosol] + 1,2-dioctadecanoyl-sn-glycerol 3-phosphate [cytosol] → ADP [cytosol] + H+ [cytosol] + 1,2-dioctadecanoyl-sn-glycerol 3-phosphate [periplasm] + Phosphate [cytosol] | several | - | k141_65_100 | -